Xenobiotics metabolism in Cutibacterium acnes HL001PA1
Subsystem of AGORA2 Cutibacterium acnes HL001PA1, a genome-scale metabolic model of Cutibacterium acnes HL001PA1, version 2.01. It holds 38 reactions and 26 genes.

1. alcophosphamide:NAD+ oxidoreductase (APOR)
   Aldophosphamide + H+ + NADH <=> Alcophosphamide + NAD+  (cytosol)
   Genes: WP_032499880.1 or WP_002521768.1 or HMPREF9603_RS02915 or HMPREF9603_RS10415 or HMPREF9603_RS05665

2. auraviketone lyase (decyclizing) (AVKTNL)
   Nogalonic acid methyl ester <=> Auraviketone  (cytosol)
   Genes: WP_032506161.1

3. 2-carboxybenzaldehyde dehydrogenase (CBZALDDH)
   H2O + NAD+ + o-Formylbenzoic acid <=> 2 H+ + NADH + Phthalate  (cytosol)
   Genes: WP_002531683.1 or HMPREF9603_RS01545

4. 2-Hydroxy-6-oxo-6-(2-carboxyphenyl)-hexa-2,4-dienoate hydrolase (HOHDNTH)
   2-Hydroxy-6-oxo-6-(2-carboxyphenyl)-hexa-2,4-dienoate + H2O <=> H+ + 2-Oxopent-4-enoate + Phthalate  (cytosol)
   Genes: HMPREF9603_RS01055

5. 2-Hydroxy-6-oxo-(2-aminophenyl)-hexa-2,4-dienoate benzoylhydrolase (HOAPHDBH)
   2-Hydroxy-6-oxo-(2-aminophenyl)-hexa-2,4-dienoate + H2O <=> anthranilate + H+ + 2-Oxopent-4-enoate  (cytosol)
   Genes: HMPREF9603_RS01055

6. 2-Hydroxy-6-oxo-octa-2,4-dienoate acylhydrolase (HOODAH)
   2-Hydroxy-6-oxo-octa-2,4-dienoate + H2O <=> H+ + 2-Oxopent-4-enoate + Propionate  (cytosol)
   Genes: HMPREF9603_RS01055

7. cis-1,2-dihydronaphthalene-1,2-diol:NAD+ 1,2-oxidoreductase (CDHNDOR)
   cis-1,2-Dihydroxy-1,2-dihydro-8-methylnaphthalene + NAD+ <=> 1,2-Dihydroxy-8-methylnaphthalene + H+ + NADH  (cytosol)
   Genes: WP_075260434.1

8. cis-1,2-dihydronaphthalene-1,2-diol:NAD+ 1,2-oxidoreductase (CISDHNDOR)
   cis-1,2-Dihydroxy-1,2-dihydro-7-hydroxymethylnaphthalene + NAD+ <=> 1,2-Dihydroxy-7-hydroxymethylnaphthalene + H+ + NADH  (cytosol)
   Genes: WP_075260434.1

9. cis-1,2-dihydronaphthalene-1,2-diol:NAD+ 1,2-oxidoreductase (CISDHNOR)
   cis-1,2-Dihydronaphthalene-1,2-diol + NAD+ <=> Naphthalene-1,2-Diol + H+ + NADH  (cytosol)
   Genes: WP_075260434.1

10. cis-3-Chloro-2-propene-1-ol:NAD+ oxidoreductase (CLPOR)
   cis-3-Chloro-2-propene-1-ol + NAD+ <=> cis-3-Chloroallyl aldehyde + H+ + NADH  (cytosol)
   Genes: WP_032499880.1 or WP_002521768.1 or HMPREF9603_RS02915 or HMPREF9603_RS10415 or HMPREF9603_RS05665

11. Cyromazine hydrolase (CMZNH)
   Cyclopropylmelamine + H2O + H+ <=> N-Cyclopropylammeline + Ammonium  (cytosol)
   Genes: HMPREF9603_RS08490

12. N-Cyclopropylammeline Hydrolase (CPAMLNH)
   N-Cyclopropylammeline + H2O + H+ <=> N-Cyclopropylammelide + Ammonium  (cytosol)
   Genes: HMPREF9603_RS08490

13. N-Cyclopropylammelide Hydrolase (CPALDH)
   N-Cyclopropylammelide + H2O + H+ <=> Cyanuric acid + Cyclopropylamine  (cytosol)
   Genes: HMPREF9603_RS08490

14. Dichloromethane chloride-lyase (chloride-hydrolysing) (DCMTHCL)
   Dichloromethane + H2O <=> 2 Hydrochloric Acid + formaldehyde  (cytosol)
   Genes: HMPREF9603_RS02130

15. formaldehyde:NAD+ oxidoreductase (mycothiol-formylating) (FALDOR)
   formaldehyde + Mycothiol + NAD+ <=> H+ + NADH + S-Formylmycothiol  (cytosol)
   Genes: WP_002531683.1 or HMPREF9603_RS01545

16. 5-deoxy-5-fluorocytidine aminohydrolase (DOFCAH)
   5-Deoxy-5-fluorocytidine + H2O + H+ <=> 5-Deoxy-5-fluorouridine + Ammonium  (cytosol)
   Genes: HMPREF9603_RS09440

17. 2,6-dioxo-6-phenylhexanoate:NADP+ delta2-oxidoreductase (DOPHOR)
   2,6-Dioxo-6-phenylhexanoate + NADP+ <=> 2,6-Dioxo-6-phenylhexa-3-enoate + H+ + NADPH  (cytosol)
   Genes: HMPREF9603_RS06315

18. 5-fluorouridine monophosphate:diphosphate phospho-alpha-D-ribosyl-transferase (FUMNPRT)
   5-Fluorouracil + H+ + 5-Phospho-alpha-D-ribose 1-diphosphate <=> 5-Fluorouridine monophosphate + Diphosphate  (cytosol)
   Genes: WP_002521494.1 or WP_002547095.1 or HMPREF9603_RS08395

19. ATP:guanidinoethyyl-methyl-phosphate phosphotransferase (GEMPPT)
   ATP + Guanidinoethyl methyl phosphate <=> ADP + H+ + N-Phosphoguanidinoethyl methyl phosphate  (cytosol)
   Genes: HMPREF9603_RS01430

20. 3-(hydroxyamino)phenol hydroxymutase (HAPHM)
   3-Hydroxyaminophenol <=> Aminohydroquinone  (cytosol)
   Genes: WP_002547381.1

21. Trichloroethanol:NAD+ Oxidoreductase (HMR_7038), EC 1.1.1.1
   Chloral Hydrate + H+ + NADH => Trichloroethanol + H2O + NAD+  (cytosol)
   Genes: HMPREF9603_RS02915 or WP_002521768.1 or WP_032499880.1 or HMPREF9603_RS10415 or HMPREF9603_RS05665

22. 4-Hydroxymethylsalicylaldehyde: NAD+ Oxidoreductase (HMSALDOR)
   2-Hydroxy-4-hydroxymethyl-benzaldehyde + H2O + NAD+ <=> 4-Hydroxymethylsalicylate + 2 H+ + NADH  (cytosol)
   Genes: HMPREF9603_RS01545 or WP_002531683.1

23. 1-Hydroxy-2-naphthaldehyde: NAD+ Oxidoreductase (HNALDOR)
   1-Hydroxy-2-naphthaldehyde + H2O + NAD+ <=> 1-Hydroxy-2-naphthoate + 2 H+ + NADH  (cytosol)
   Genes: WP_002531683.1 or HMPREF9603_RS01545

24. 4-hydroxy-5-phenyltetrahydro-1,3-oxazin-2-one:NAD+ oxidoreductase (HPTHOOR)
   4-Hydroxy-5-phenyltetrahydro-1,3-oxazin-2-one + NAD+ <=> 5-Phenyl-1,3-oxazinane-2,4-dione + H+ + NADH  (cytosol)
   Genes: HMPREF9603_RS10415 or HMPREF9603_RS05665 or WP_032499880.1 or HMPREF9603_RS02915 or WP_002521768.1

25. 4-Isopropenyl-2-oxy-cyclohexanecarboxyl-CoA Hydrolase (IPOCHCCOAH)
   4-Isopropenyl-2-ketocyclohexane-1-carboxyl-CoA + H2O <=> 3-Isopropenylpimelyl-CoA + H+  (cytosol)
   Genes: HMPREF9603_RS01055

26. methyl aklanonate cyclase (MANC)
   Aklanonic acid methyl ester + H+ <=> Aklaviketone  (cytosol)
   Genes: WP_032506161.1

27. ATP:5-methyldeoxycytidine-5-phosphate phosphotransferase (MDOCPPT)
   ATP + Deoxy-5-methylcytidylate <=> 5-Methyldeoxycytidine diphosphate + ADP  (cytosol)
   Genes: WP_002547134.1

28. 3-Methylsalicylaldehyde: NAD+ Oxidoreductase (MSALDOR)
   H2O + 2-Hydroxy-3-methylbenzaldehyde + NAD+ <=> 3-Methylsalicylate + 2 H+ + NADH  (cytosol)
   Genes: HMPREF9603_RS01545 or WP_002531683.1

29. 1-Naphthaldehyde: NAD+ Oxidoreductase (NPTHALDOR)
   1-Naphthaldehyde + H2O + NAD+ <=> alpha-Naphthoic acid + 2 H+ + NADH  (cytosol)
   Genes: HMPREF9603_RS01545 or WP_002531683.1

30. 2-Naphthaldehyde: NAD+ Oxidoreductase (NPTHLTOR)
   2-Naphthaldehyde + H2O + NAD+ <=> beta-Naphthoic acid + 2 H+ + NADH  (cytosol)
   Genes: WP_002531683.1 or HMPREF9603_RS01545

31. 6-oxocyclohex-1-ene-1-carbonyl-CoA hydrolase (decyclizing) (OCHCCOAH)
   6-Ketoxycyclohex-1-ene-1-carboxyl-CoA + 2 H2O <=> 3-Hydroxypimelyl-CoA + H+  (cytosol)
   Genes: HMPREF9603_RS01055

32. 6-Oxo-2-hydroxy-7-(4-chlorophenyl)-3,8,8-trichloroocta-2E,4E,7E-trienoate hydrolase (OHTCOTH)
   6-Oxo-2-hydroxy-7-(4-chlorophenyl)-3,8,8-trichloroocta-2E,4E,7E- trienoate + H2O <=> 2-(4-Chlorophenyl)-3,3-dichloropropenoate + H+ + 2-Hydroxy-3-chloropenta-2,4-dienoate  (cytosol)
   Genes: HMPREF9603_RS01055

33. Pentanamide amidohydrolase (PENTAMH)
   H2O + Pentanamide <=> Valeric Acid + Ammonium  (cytosol)
   Genes: WP_002513006.1 or WP_002513005.1

34. 2-phenyl-1,3-propanediol monocarbamate:NAD+ oxidoreductase (PPDMCOR)
   2-Phenyl-1,3-propanediol monocarbamate + NAD+ <=> 3-Carbamoyl-2-phenylpropionaldehyde + H+ + NADH  (cytosol)
   Genes: HMPREF9603_RS05665 or HMPREF9603_RS10415 or WP_002521768.1 or HMPREF9603_RS02915 or WP_032499880.1

35. Styrene-oxide isomerase (SOI)
   Styrene oxide <=> phenylacetaldehyde  (cytosol)
   Genes: WP_023269472.1

36. trans-3-Chloro-2-propene-1-ol:NAD+ oxidoreductase (TCLPOR)
   NAD+ + trans-3-Chloro-2-propene-1-ol <=> H+ + NADH + trans-3-Chloroallyl aldehyde  (cytosol)
   Genes: HMPREF9603_RS05665 or HMPREF9603_RS10415 or HMPREF9603_RS02915 or WP_002521768.1 or WP_032499880.1

37. 6-thioinosine 5-monophosphate:NAD+ oxidoreductase (TIMNPOR)
   6-Thioinosine 5-monophosphate + H2O + NAD+ <=> 6-Thioxanthine 5-monophosphate + H+ + NADH  (cytosol)
   Genes: WP_002522101.1

38. ATP:viomycin O-phosphotransferase (VMCNPT)
   ATP + Viomycin <=> ADP + H+ + O-Phosphoviomycin  (cytosol)
   Genes: WP_002513622.1 or WP_002547006.1

Genes: WP_032499880.1, WP_002521768.1, HMPREF9603_RS02915, HMPREF9603_RS10415, HMPREF9603_RS05665, WP_032506161.1, WP_002531683.1, HMPREF9603_RS01545, WP_075260434.1, HMPREF9603_RS08490, HMPREF9603_RS02130, HMPREF9603_RS09440, HMPREF9603_RS06315, WP_002521494.1, WP_002547095.1, HMPREF9603_RS08395, HMPREF9603_RS01430, WP_002547381.1, HMPREF9603_RS01055, WP_002547134.1, WP_002513006.1, WP_002513005.1, WP_023269472.1, WP_002522101.1, WP_002513622.1, WP_002547006.1